# Metabolic pathways - Tachyglossus aculeatus (Australian echidna) (part 6 of 13)
KEGG pathway tacu01100
Organism: Tachyglossus aculeatus (Australian echidna) (Eukaryotes > Animals > Mammals > Monotremata)
Derived from the reference map by orthology, which does not show that the pathway is active here.
Only part of this genome's gene assignments is listed here.

## GPI-anchor biosynthesis, core oligosaccharide (module M00065, partly present)
1) 1-Phosphatidyl-D-myo-inositol <=> (GlcNAc)1 (Ino-P)1. UDP-N-acetyl-D-glucosamine + 1-Phosphatidyl-D-myo-inositol <=> UDP + G00143 (R05916, EC 2.4.1.198). Catalysed by phosphatidylinositol N-acetylglucosaminyltransferase subunit A: PIGA (119937787); phosphatidylinositol N-acetylglucosaminyltransferase subunit H: PIGH (119944492); phosphatidylinositol N-acetylglucosaminyltransferase subunit C: PIGC (119938674); phosphatidylinositol N-acetylglucosaminyltransferase subunit Q: PIGQ (119942364); phosphatidylinositol N-acetylglucosaminyltransferase subunit P: PIGP (119940247); dolichol phosphate-mannose biosynthesis regulatory protein: DPM2 (119926843); phosphatidylinositol N-acetylglucosaminyltransferase subunit Y: PIGY (119929894).
2) (GlcNAc)1 (Ino-P)1 <=> (GlcN)1 (Ino-P)1. G00143 + H2O <=> G00144 + Acetate (R05917, EC 3.5.1.89). Catalysed by N-acetylglucosaminylphosphatidylinositol deacetylase: PIGL (119939084).
3) (GlcN)1 (Ino-P)1 <=> (GlcN)1 (Ino(acyl)-P)1. Reaction R05918.
4) (GlcN)1 (Ino(acyl)-P)1 <=> (GlcN)1 (Ino(acyl)-P)1 (Man)1. Dolichyl phosphate D-mannose + G00145 <=> Dolichyl phosphate + G00146 (R05919, EC 2.4.1.-). Catalysed by GPI mannosyltransferase 1 subunit M: PIGM (119940869); GPI mannosyltransferase 1 subunit X: PIGX (119926505).
5) (GlcN)1 (Ino(acyl)-P)1 (Man)1 <=> (GlcN)1 (Ino(acyl)-P)1 (Man)2. G00146 + Dolichyl phosphate D-mannose <=> G13128 + Dolichyl phosphate (R12350, EC 2.4.1.-). Catalysed by GPI mannosyltransferase 2: PIGV (119938368).
6) (GlcN)1 (Ino(acyl)-P)1 (Man)2 <=> (GlcN)1 (Ino(acyl)-P)1 (Man)2 (EtN)1 (P)1. G13128 + Phosphatidylethanolamine <=> G00148 + 1,2-Diacyl-sn-glycerol (R12351, EC 2.7.-.-). Catalysed by GPI ethanolamine phosphate transferase 1: PIGN (119948826).
7) (GlcN)1 (Ino(acyl)-P)1 (Man)2 (EtN)1 (P)1 <=> (GlcN)1 (Ino(acyl)-P)1 (Man)3 (EtN)1 (P)1. Dolichyl phosphate D-mannose + G00148 <=> Dolichyl phosphate + G00149 (R05922, EC 2.4.1.-). Catalysed by GPI mannosyltransferase 3: PIGB (119931516).
8) (GlcN)1 (Ino(acyl)-P)1 (Man)3 (EtN)1 (P)1 <=> (GlcN)1 (Ino(acyl)-P)1 (Man)3 (EtN)2 (P)2. Phosphatidylethanolamine + G00149 <=> 1,2-Diacyl-sn-glycerol + G13044 (R08107, EC 2.7.-.-). Catalysed by GPI ethanolamine phosphate transferase 2/3 subunit F: PIGF (119932023); GPI ethanolamine phosphate transferase 3 subunit O: PIGO (119922909).
9) (GlcN)1 (Ino(acyl)-P)1 (Man)3 (EtN)2 (P)2 <=> (GlcN)1 (Ino(acyl)-P)1 (Man)3 (EtN)3 (P)3. Phosphatidylethanolamine + G13044 <=> 1,2-Diacyl-sn-glycerol + G13152 (R12702, EC 2.7.-.-). Catalysed by GPI ethanolamine phosphate transferase 2/3 subunit F: PIGF; ethanolamine phosphate transferase 2 subunit G: PIGG (119948700).

## Heme biosynthesis, plants and bacteria, glutamate => heme (module M00121, partly present)
1) L-Glutamate <=> L-Glutamyl-tRNA(Glu). tRNA(Glu) + L-Glutamate + ATP <=> L-Glutamyl-tRNA(Glu) + Diphosphate + AMP (R05578, EC 6.1.1.17). Catalysed by glutamyl-tRNA synthetase: EARS2 (119942120); bifunctional glutamyl/prolyl-tRNA synthetase: EPRS1 (119940704).
2) L-Glutamyl-tRNA(Glu) <=> (S)-4-Amino-5-oxopentanoate. Reaction R04109.
3) (S)-4-Amino-5-oxopentanoate <=> 5-Aminolevulinate. Reaction R02272.
4) 5-Aminolevulinate <=> Porphobilinogen. 2 5-Aminolevulinate <=> Porphobilinogen + 2 H2O (R00036, EC 4.2.1.24). Catalysed by porphobilinogen synthase: ALAD (119926623).
5) Porphobilinogen <=> Hydroxymethylbilane. Reaction R00084.
6) Hydroxymethylbilane <=> Uroporphyrinogen III. Hydroxymethylbilane <=> Uroporphyrinogen III + H2O (R03165, EC 4.2.1.75). Catalysed by uroporphyrinogen-III synthase: UROS (119925639).
7) Uroporphyrinogen III <=> Coproporphyrinogen III. Uroporphyrinogen III <=> Coproporphyrinogen III + 4 CO2 (R03197, EC 4.1.1.37). Catalysed by uroporphyrinogen decarboxylase: UROD (119940221).
8) Coproporphyrinogen III <=> Protoporphyrinogen IX. Coproporphyrinogen III + Oxygen <=> Protoporphyrinogen IX + 2 CO2 + 2 H2O (R03220, EC 1.3.3.3). Catalysed by coproporphyrinogen III oxidase: CPOX (119945278).
9) Protoporphyrinogen IX <=> Protoporphyrin. Protoporphyrinogen IX + 3 Oxygen <=> Protoporphyrin + 3 Hydrogen peroxide (R03222, EC 1.3.3.4). Catalysed by protoporphyrinogen/coproporphyrinogen III oxidase: PPOX (119947157).
10) Protoporphyrin <=> Heme. Protoporphyrin + Fe2+ <=> Heme + 2 H+ (R00310, EC 4.98.1.1). Catalysed by protoporphyrin/coproporphyrin ferrochelatase: FECH (119925840).

## Photorespiration (module M00532, partly present)
1) D-Ribulose 1,5-bisphosphate <=> 2-Phosphoglycolate + 3-Phospho-D-glycerate. Reaction R03140.
2) 2-Phosphoglycolate <=> Glycolate. 2-Phosphoglycolate + H2O <=> Glycolate + Orthophosphate (R01334, EC 3.1.3.18). Catalysed by phosphoglycolate phosphatase: PGP (119942782).
3) Glycolate + Oxygen <=> Glyoxylate + Hydrogen peroxide (R00475, EC 1.1.3.15). Catalysed by (S)-2-hydroxy-acid oxidase: HAO1 (119932331), HAO2 (119938625).
4) Hydrogen peroxide => Oxygen. 2 Hydrogen peroxide <=> Oxygen + 2 H2O (R00009, EC 1.11.1.6). Catalysed by catalase: CAT (119943317).
5) From the product of step 3: Glyoxylate + L-Glutamate <=> 2-Oxoglutarate + Glycine. Glycine + 2-Oxoglutarate <=> Glyoxylate + L-Glutamate (R00372, EC 2.6.1.44). Catalysed by alanine-glyoxylate transaminase / (R)-3-amino-2-methylpropionate-pyruvate transaminase: AGXT2 (119925609); alanine-glyoxylate transaminase / serine-glyoxylate transaminase / serine-pyruvate transaminase: AGXT (119930931).
- Alternative to step 5: Glyoxylate <=> Glycine. L-Alanine + Glyoxylate <=> Pyruvate + Glycine (R00369, EC 2.6.1.44). Catalysed by alanine-glyoxylate transaminase / (R)-3-amino-2-methylpropionate-pyruvate transaminase: AGXT2; alanine-glyoxylate transaminase / serine-glyoxylate transaminase / serine-pyruvate transaminase: AGXT.
6) Glycine <=> L-Serine. Reaction R00945 (SHMT2, SHMT1), as in step 1 of module M00141.
7) L-Serine + Glyoxylate <=> Hydroxypyruvate + Glycine (R00588, EC 2.6.1.45). Catalysed by alanine-glyoxylate transaminase / serine-glyoxylate transaminase / serine-pyruvate transaminase: AGXT.
8) Hydroxypyruvate <=> D-Glycerate. Reaction R01388 or R01392.
9) D-Glycerate <=> 3-Phospho-D-glycerate. Reaction R01514.
10) From the product of step 7: Glycine <=> Ammonia. Reaction R01221 (GLDC, DLD, AMT, GCSH), as in step 4 of module M00621.

## De novo pyrimidine biosynthesis, glutamine (+ PRPP) => UMP (module M00051, partly present)
1) L-Glutamine <=> Carbamoyl phosphate. 2 ATP + L-Glutamine + HCO3- + H2O <=> 2 ADP + Orthophosphate + L-Glutamate + Carbamoyl phosphate (R00575, EC 6.3.5.5). Catalysed by carbamoyl-phosphate synthase / aspartate carbamoyltransferase / dihydroorotase: CAD (119932217).
2) Carbamoyl phosphate <=> N-Carbamoyl-L-aspartate. Carbamoyl phosphate + L-Aspartate <=> Orthophosphate + N-Carbamoyl-L-aspartate (R01397, EC 2.1.3.2). Catalysed by carbamoyl-phosphate synthase / aspartate carbamoyltransferase / dihydroorotase: CAD.
3) N-Carbamoyl-L-aspartate <=> (S)-Dihydroorotate. (S)-Dihydroorotate + H2O <=> N-Carbamoyl-L-aspartate (R01993, EC 3.5.2.3). Catalysed by carbamoyl-phosphate synthase / aspartate carbamoyltransferase / dihydroorotase: CAD.
4) (S)-Dihydroorotate <=> Orotate. (S)-Dihydroorotate + Quinone <=> Orotate + Hydroquinone (R01868, EC 1.3.5.2). Catalysed by dihydroorotate dehydrogenase: DHODH (119934376).
5) Orotate + 5-Phospho-alpha-D-ribose 1-diphosphate <=> Orotidine 5'-phosphate. Orotidine 5'-phosphate + Diphosphate <=> Orotate + 5-Phospho-alpha-D-ribose 1-diphosphate (R01870, EC 2.4.2.10). Catalysed by uridine monophosphate synthetase: UMPS (119922994).
6) Orotidine 5'-phosphate <=> UMP. Orotidine 5'-phosphate <=> UMP + CO2 (R00965, EC 4.1.1.23). Catalysed by uridine monophosphate synthetase: UMPS.

## Purine degradation, xanthine => urea (module M00546, partly present)
1) Xanthine <=> Urate. Reaction R02103 (119919573, 119919574, 119919841), as in step 7 of module M00958. Alternatively: Reaction R02107 (119919573, 119919574, 119919841), as in step 7 of module M00958.
2) Urate <=> 5-Hydroxyisourate. Urate + Oxygen + H2O <=> 5-Hydroxyisourate + Hydrogen peroxide (R02106, EC 1.7.3.3). Catalysed by urate oxidase: 119927311.
3) 5-Hydroxyisourate <=> 5-Hydroxy-2-oxo-4-ureido-2,5-dihydro-1H-imidazole-5-carboxylate. Reaction R06601.
4) 5-Hydroxy-2-oxo-4-ureido-2,5-dihydro-1H-imidazole-5-carboxylate <=> (S)-Allantoin. 5-Hydroxy-2-oxo-4-ureido-2,5-dihydro-1H-imidazole-5-carboxylate <=> (S)-Allantoin + CO2 (R06604, EC 4.1.1.97). Catalysed by 2-oxo-4-hydroxy-4-carboxy-5-ureidoimidazoline decarboxylase: URAD (119941526).
5) (S)-Allantoin <=> Allantoate. (S)-Allantoin + H2O <=> Allantoate (R02425, EC 3.5.2.5). Catalysed by allantoinase: 119930958.
6) Allantoate <=> Urea. Allantoate + H2O <=> (S)-Ureidoglycolate + Urea (R02422, EC 3.5.3.4). Catalysed by allantoicase: ALLC (119919416).

## C19-Steroid hormone biosynthesis (androgen backdoor pathway), pregnenolone => androsterone => dihydrotestosterone (module M00977, partly present)
1) Pregnenolone <=> 17alpha-Hydroxypregnenolone. Reaction R03783 (119938334), as in step 1 of module M00110.
2) 17alpha-Hydroxypregnenolone <=> 17alpha-Hydroxyprogesterone. 17alpha-Hydroxypregnenolone + NAD+ <=> 17alpha-Hydroxyprogesterone + NADH + H+ (R03327, EC 1.1.1.145, 5.3.3.1). Catalysed by 3beta-hydroxy-Delta5-steroid dehydrogenase / steroid Delta-isomerase: HSD3B2.
3) 17alpha-Hydroxyprogesterone <=> 5alpha-Pregnan-17alpha-ol-3,20-dione. 5alpha-Pregnan-17alpha-ol-3,20-dione + NADP+ <=> 17alpha-Hydroxyprogesterone + NADPH + H+ (R13215, EC 1.3.1.22). Catalysed by 3-oxo-5-alpha-steroid 4-dehydrogenase 1: SRD5A1.
4) 5alpha-Pregnan-17alpha-ol-3,20-dione <=> 5alpha-Pregnane-3alpha,17alpha-diol-20-one. Reaction R13216 or R13217.
5) 5alpha-Pregnane-3alpha,17alpha-diol-20-one <=> Androsterone. 5alpha-Pregnane-3alpha,17alpha-diol-20-one + [Reduced NADPH---hemoprotein reductase] + Oxygen <=> Androsterone + Acetate + [Oxidized NADPH---hemoprotein reductase] + H2O (R13218, EC 1.14.14.32). Catalysed by steroid 17alpha-monooxygenase / 17alpha-hydroxyprogesterone deacetylase: 119938334.
6) Androsterone <=> Androstan-3alpha,17beta-diol. Androstan-3alpha,17beta-diol + NAD+ <=> Androsterone + NADH + H+ (R13039, EC 1.1.1.-). Catalysed by hydroxysteroid 17beta dehydrogenase 11: 119947638.
7) Androstan-3alpha,17beta-diol <=> Dihydrotestosterone. Androstan-3alpha,17beta-diol + NAD+ <=> Dihydrotestosterone + NADH + H+ (R04330, EC 1.1.1.-). Catalysed by 11-cis-retinol dehydrogenase / 3alpha-hydroxysteroid dehydrogenase: RDH5 (119933339).

## Tyrosine degradation, tyrosine => homogentisate (module M00044, partly present)
1) L-Tyrosine <=> 3-(4-Hydroxyphenyl)pyruvate. L-Tyrosine + 2-Oxoglutarate <=> 3-(4-Hydroxyphenyl)pyruvate + L-Glutamate (R00734, EC 2.6.1.1, 2.6.1.5). Catalysed by tyrosine aminotransferase: TAT; aspartate aminotransferase, cytoplasmic: GOT1 (119925691), GOT1L1 (119928655); aspartate aminotransferase, mitochondrial: GOT2 (119934605). Alternatively: L-Tyrosine + H2O + Oxygen <=> 3-(4-Hydroxyphenyl)pyruvate + Ammonia + Hydrogen peroxide (R00729, EC 1.4.3.2). Catalysed by L-amino-acid oxidase: IL4I1 (119933283).
2) 3-(4-Hydroxyphenyl)pyruvate <=> Homogentisate. Reaction R02521.
3) Homogentisate <=> 4-Maleylacetoacetate. Homogentisate + Oxygen <=> 4-Maleylacetoacetate (R02519, EC 1.13.11.5). Catalysed by homogentisate 1,2-dioxygenase: HGD (119938772).
4) 4-Maleylacetoacetate <=> 4-Fumarylacetoacetate (R03181, EC 5.2.1.2). Catalysed by maleylacetoacetate isomerase: GSTZ1 (119930029).
5) 4-Fumarylacetoacetate <=> Acetoacetate + Fumarate. Acetoacetate + Fumarate <=> 4-Fumarylacetoacetate + H2O (R01364, EC 3.7.1.2). Catalysed by fumarylacetoacetase: FAH (119946068).

## NAD biosynthesis, aspartate => quinolinate => NAD (module M00115, partly present)
1) L-Aspartate <=> Iminoaspartate. L-Aspartate + NAD+ <=> Iminoaspartate + NADH + H+ (R07410, EC 1.4.1.21). Catalysed by aspartate dehydrogenase: ASPDH (119933577). Alternatively: L-Aspartate + NADP+ <=> Iminoaspartate + NADPH + H+ (R07407, EC 1.4.1.21). Catalysed by aspartate dehydrogenase: ASPDH.
2) Iminoaspartate <=> Quinolinate. Reaction R04292.
3) Quinolinate <=> Nicotinate D-ribonucleotide. Reaction R03348 (119942599), as in step 7 of module M00912.
4) Nicotinate D-ribonucleotide <=> Deamino-NAD+. Reaction R03005 (NMNAT1, NMNAT3, NMNAT2), as in step 8 of module M00912.
5) Deamino-NAD+ <=> NAD+. Reaction R00257 (NADSYN1), as in step 9 of module M00912.

## Malonate semialdehyde pathway, propanoyl-CoA => acetyl-CoA (module M00013, partly present)
1) Propanoyl-CoA <=> Propenoyl-CoA. Electron-transferring flavoprotein + Propanoyl-CoA <=> Reduced electron-transferring flavoprotein + Propenoyl-CoA (R04432, EC 1.3.8.1). Catalysed by butyryl-CoA dehydrogenase: ACADS. Alternatively: Propanoyl-CoA + Oxygen <=> Propenoyl-CoA + Hydrogen peroxide (R12356, EC 1.3.3.6). Catalysed by acyl-CoA oxidase: ACOX1, ACOX3.
2) Propenoyl-CoA <=> 3-Hydroxypropionyl-CoA. 3-Hydroxypropionyl-CoA <=> Propenoyl-CoA + H2O (R03045, EC 4.2.1.17). Catalysed by enoyl-CoA hydratase: ECHS1; enoyl-CoA hydratase / 3-hydroxyacyl-CoA dehydrogenase / 3,2-trans-enoyl-CoA isomerase: EHHADH; enoyl-CoA hydratase / long-chain 3-hydroxyacyl-CoA dehydrogenase: HADHA.
3) 3-Hydroxypropionyl-CoA <=> 3-Hydroxypropanoate. Reaction R03158.
4) 3-Hydroxypropanoate <=> 3-Oxopropanoate. Reaction R01608.
5) 3-Oxopropanoate <=> Acetyl-CoA. 3-Oxopropanoate + CoA + NAD+ <=> Acetyl-CoA + CO2 + NADH + H+ (R00705, EC 1.2.1.18, 1.2.1.27). Catalysed by malonate-semialdehyde dehydrogenase (acetylating) / methylmalonate-semialdehyde dehydrogenase: ALDH6A1 (119944546). Alternatively: 3-Oxopropanoate + CoA + NADP+ <=> Acetyl-CoA + CO2 + NADPH + H+ (R00706, EC 1.2.1.18). Catalysed by malonate-semialdehyde dehydrogenase (acetylating) / methylmalonate-semialdehyde dehydrogenase: ALDH6A1.

## Heme biosynthesis, bacteria, glutamyl-tRNA => coproporphyrin III => heme (module M00926, partly present)
1) L-Glutamyl-tRNA(Glu) <=> (S)-4-Amino-5-oxopentanoate. Reaction R04109.
2) (S)-4-Amino-5-oxopentanoate <=> 5-Aminolevulinate. Reaction R02272.
3) 5-Aminolevulinate <=> Porphobilinogen. Reaction R00036 (ALAD), as in step 4 of module M00121.
4) Porphobilinogen <=> Hydroxymethylbilane. Reaction R00084.
5) Hydroxymethylbilane <=> Uroporphyrinogen III. Reaction R03165 (UROS), as in step 6 of module M00121.
6) Uroporphyrinogen III <=> Coproporphyrinogen III. Reaction R03197 (UROD), as in step 7 of module M00121.
7) Coproporphyrinogen III <=> Coproporphyrin III. Coproporphyrinogen III + 3 Oxygen <=> Coproporphyrin III + 3 Hydrogen peroxide (R04178, EC 1.3.3.15). Catalysed by protoporphyrinogen/coproporphyrinogen III oxidase: PPOX.
8) Coproporphyrin III <=> Fe-coproporphyrin III. Fe-coproporphyrin III + 2 H+ <=> Coproporphyrin III + Fe2+ (R11329, EC 4.99.1.9). Catalysed by protoporphyrin/coproporphyrin ferrochelatase: FECH.
9) Fe-coproporphyrin III <=> Heme. Reaction R11522.

## Lipoic acid biosynthesis, plants and bacteria, octanoyl-ACP => dihydrolipoyl-E2/H (module M00881, partly present)
1) Octanoyl-[acp] <=> [Lipoyl-carrier protein E2]-N6-octanoyl-L-lysine. Octanoyl-[acp] + Lipoyl-carrier protein E2 <=> [Lipoyl-carrier protein E2]-N6-octanoyl-L-lysine + Acyl-carrier protein (R12427, EC 2.3.1.181). Catalysed by lipoyltransferase 1: LIPT1.
2) [Lipoyl-carrier protein E2]-N6-octanoyl-L-lysine <=> Enzyme N6-(dihydrolipoyl)lysine. [Lipoyl-carrier protein E2]-N6-octanoyl-L-lysine + [Fe-S] cluster scaffold protein carrying a [4Fe-4S]2+ cluster + 2 S-Adenosyl-L-methionine + 2 Reduced [2Fe-2S] ferredoxin + 8 H+ <=> Enzyme N6-(dihydrolipoyl)lysine + [Fe-S] cluster scaffold protein + 2 Hydrogen sulfide + 4 Fe2+ + 2 L-Methionine + 2 5'-Deoxyadenosine + 2 Oxidized [2Fe-2S] ferredoxin (R12423, EC 2.8.1.8). Catalysed by lipoyl synthase: LIAS.
3) From the substrate of step 1: Octanoyl-[acp] <=> [Glycine cleavage system H]-N6-octanoyl-L-lysine. Reaction R12428 (LIPT2), as in step 1 of module M00883.
4) [Glycine cleavage system H]-N6-octanoyl-L-lysine <=> Dihydrolipoylprotein. Reaction R12424 (LIAS), as in step 2 of module M00883.

## Betaine degradation, bacteria, betaine => pyruvate (module M00975, partly present)
1) Betaine <=> N,N-Dimethylglycine. Reaction R13016.
2) N,N-Dimethylglycine <=> Sarcosine. Reaction R01565 (DMGDH), as in step 2 of module M00974.
3) Sarcosine <=> Glycine. Sarcosine + H2O + Oxygen <=> Glycine + Formaldehyde + Hydrogen peroxide (R00610, EC 1.5.3.1). Catalysed by sarcosine oxidase / L-pipecolate oxidase: PIPOX (119939649).
4) Glycine <=> L-Serine. Reaction R00945 (SHMT2, SHMT1), as in step 1 of module M00141.
5) L-Serine <=> Pyruvate. L-Serine <=> Pyruvate + Ammonia (R00220, EC 4.3.1.17, 4.3.1.19). Catalysed by threonine dehydratase: 119925646; L-serine/L-threonine ammonia-lyase: SDSL (119942715), SDS (119942716).

## C21-Steroid hormone biosynthesis, progesterone => corticosterone/aldosterone (module M00108, partly present)
1) Progesterone <=> 11-Deoxycorticosterone. Progesterone + [Reduced NADPH---hemoprotein reductase] + Oxygen <=> 11-Deoxycorticosterone + [Oxidized NADPH---hemoprotein reductase] + H2O (R02213, EC 1.14.14.16). Catalysed by steroid 21-monooxygenase: 119947396.
2) 11-Deoxycorticosterone <=> Corticosterone. 11-Deoxycorticosterone + 2 Reduced ferredoxin + Oxygen + 2 H+ <=> Corticosterone + 2 Oxidized ferredoxin + H2O (R03851, EC 1.14.15.4). Catalysed by steroid 11beta-monooxygenase: 119939998.
3) Corticosterone <=> 18-Hydroxycorticosterone. Reaction R03262.
4) 18-Hydroxycorticosterone <=> Aldosterone. Reaction R03263.

## Conjugated bile acid biosynthesis, cholate => taurocholate/glycocholate (module M00106, partly present)
1) Cholic acid <=> Choloyl-CoA. Reaction R02794.
2) Choloyl-CoA <=> Taurocholate. Choloyl-CoA + Taurine <=> CoA + Taurocholate (R03720, EC 2.3.1.65). Catalysed by bile acid-CoA:amino acid N-acyltransferase: BAAT.
3) From the product of step 1: Choloyl-CoA <=> Glycocholate. Choloyl-CoA + Glycine <=> CoA + Glycocholate (R03718, EC 2.3.1.65). Catalysed by bile acid-CoA:amino acid N-acyltransferase: BAAT.

## Phosphatidylethanolamine (PE) biosynthesis, PA => PS => PE (module M00093, partly present)
1) Phosphatidate <=> CDP-diacylglycerol. CTP + Phosphatidate <=> Diphosphate + CDP-diacylglycerol (R01799, EC 2.7.7.41). Catalysed by phosphatidate cytidylyltransferase: CDS2 (119928315), CDS1 (119947631).
2) CDP-diacylglycerol <=> Phosphatidylserine. Reaction R01800.
3) Phosphatidylserine <=> Phosphatidylethanolamine. Phosphatidylserine <=> Phosphatidylethanolamine + CO2 (R02055, EC 4.1.1.65). Catalysed by phosphatidylserine decarboxylase: PISD (119941942).

## Further reactions
- Obtusifoliol <=> 4alpha-Methyl-5alpha-ergosta-8,14,24(28)-trien-3beta-ol. Obtusifoliol + 3 [Reduced NADPH---hemoprotein reductase] + 3 Oxygen <=> 4alpha-Methyl-5alpha-ergosta-8,14,24(28)-trien-3beta-ol + Formate + 3 [Oxidized NADPH---hemoprotein reductase] + 4 H2O (R05731, EC 1.14.14.154). Catalysed by sterol 14alpha-demethylase: 119946330.
- 4alpha-Methyl-5alpha-ergosta-8,14,24(28)-trien-3beta-ol <=> 4alpha-Methylfecosterol. 4alpha-Methyl-5alpha-ergosta-8,14,24(28)-trien-3beta-ol + NADPH + H+ <=> 4alpha-Methylfecosterol + NADP+ (R07483, EC 1.3.1.70). Catalysed by Delta14-sterol reductase: TM7SF2.
- 4alpha-Methylfecosterol <=> 24-Methylenelophenol (R07484, EC 5.3.3.5). Catalysed by cholestenol Delta-isomerase: EBP.
- Delta7-Avenasterol <=> 5-Dehydroavenasterol. Delta7-Avenasterol + 2 Ferrocytochrome b5 + Oxygen + 2 H+ <=> 5-Dehydroavenasterol + 2 Ferricytochrome b5 + 2 H2O (R07486, EC 1.14.19.20). Catalysed by Delta7-sterol 5-desaturase: SC5D.
- 5-Dehydroavenasterol <=> Isofucosterol (R07487, EC 1.3.1.21). Catalysed by 7-dehydrocholesterol reductase: DHCR7.
- Isofucosterol <=> beta-Sitosterol. Isofucosterol + NADPH + H+ <=> beta-Sitosterol + NADP+ (R07488, EC 1.3.1.-). Catalysed by Delta24-sterol reductase: DHCR24.
- Episterol <=> 5-Dehydroepisterol. Episterol + 2 Ferrocytochrome b5 + Oxygen + 2 H+ <=> 5-Dehydroepisterol + 2 Ferricytochrome b5 + 2 H2O (R07491, EC 1.14.19.20). Catalysed by Delta7-sterol 5-desaturase: SC5D.
- 5-Dehydroepisterol <=> 24-Methylenecholesterol (R07492, EC 1.3.1.21). Catalysed by 7-dehydrocholesterol reductase: DHCR7.
- 24-Methylenecholesterol <=> Campesterol. 24-Methylenecholesterol + NADPH + H+ <=> Campesterol + NADP+ (R07493, EC 1.3.1.-). Catalysed by Delta24-sterol reductase: DHCR24.
- (3S)-Citramalyl-CoA <=> Acetyl-CoA + Pyruvate (R00237, EC 4.1.3.25). Catalysed by (S)-citramalyl-CoA lyase: CLYBL (119939016).
- OPC8-CoA <=> trans-2-Enoyl-OPC8-CoA. OPC8-CoA + FAD <=> trans-2-Enoyl-OPC8-CoA + FADH2 (R07888, EC 1.3.3.6). Catalysed by acyl-CoA oxidase: ACOX1, ACOX3.
- 3-Oxo-OPC8-CoA <=> OPC6-CoA. OPC6-CoA + Acetyl-CoA <=> CoA + 3-Oxo-OPC8-CoA (R07891, EC 2.3.1.16). Catalysed by acetyl-CoA acyltransferase 1: ACAA1.
- OPC6-CoA <=> trans-2-Enoyl-OPC6-CoA. OPC6-CoA + FAD <=> trans-2-Enoyl-OPC6-CoA + FADH2 (R07892, EC 1.3.3.6). Catalysed by acyl-CoA oxidase: ACOX1, ACOX3.
- 3-Oxo-OPC6-CoA <=> OPC4-CoA. OPC4-CoA + Acetyl-CoA <=> CoA + 3-Oxo-OPC6-CoA (R07895, EC 2.3.1.16). Catalysed by acetyl-CoA acyltransferase 1: ACAA1.
- OPC4-CoA <=> trans-2-Enoyl-OPC4-CoA. OPC4-CoA + FAD <=> trans-2-Enoyl-OPC4-CoA + FADH2 (R07896, EC 1.3.3.6). Catalysed by acyl-CoA oxidase: ACOX1, ACOX3.
- 3-Oxo-OPC4-CoA <=> (+)-7-Isojasmonic acid CoA. (+)-7-Isojasmonic acid CoA + Acetyl-CoA <=> CoA + 3-Oxo-OPC4-CoA (R07899, EC 2.3.1.16). Catalysed by acetyl-CoA acyltransferase 1: ACAA1.
- Citrate <=> Acetyl-CoA. ATP + Citrate + CoA <=> ADP + Orthophosphate + Acetyl-CoA + Oxaloacetate (R00352, EC 2.3.3.8). Catalysed by ATP citrate (pro-S)-lyase: ACLY (119934121).
- (2S)-Ethylmalonyl-CoA <=> (2R)-Ethylmalonyl-CoA (R09979, EC 5.1.99.1). Catalysed by methylmalonyl-CoA/ethylmalonyl-CoA epimerase: MCEE.
- 2-Oxoglutarate <=> L-Glutamate. L-Glutamate + NADP+ + H2O <=> 2-Oxoglutarate + Ammonia + NADPH + H+ (R00248, EC 1.4.1.3). Catalysed by glutamate dehydrogenase (NAD(P)+): GLUD1 (119925298).
- D-Erythrose 4-phosphate + Glycerone phosphate <=> Sedoheptulose 1,7-bisphosphate. Sedoheptulose 1,7-bisphosphate <=> Glycerone phosphate + D-Erythrose 4-phosphate (R01829, EC 4.1.2.13). Catalysed by fructose-bisphosphate aldolase, class I: ALDOC, ALDOA, ALDOB.
- Isopentenyl phosphate <=> Isopentenyl diphosphate. ATP + Isopentenyl phosphate <=> ADP + Isopentenyl diphosphate (R10093, EC 2.7.4.26). Catalysed by isopentenyl phosphate kinase: 119930966.
- 3-Methyl-2-oxobutanoic acid <=> L-Valine. L-Valine + 2-Oxoglutarate <=> 3-Methyl-2-oxobutanoic acid + L-Glutamate (R01214, EC 2.6.1.42). Catalysed by branched-chain amino acid aminotransferase: BCAT2, BCAT1.
- (S)-3-Methyl-2-oxopentanoic acid <=> L-Isoleucine. L-Isoleucine + 2-Oxoglutarate <=> (S)-3-Methyl-2-oxopentanoic acid + L-Glutamate (R02199, EC 2.6.1.42). Catalysed by branched-chain amino acid aminotransferase: BCAT2, BCAT1.
- D-Glycerate <=> 2-Phospho-D-glycerate. D-Glycerate + ATP <=> 2-Phospho-D-glycerate + ADP (R08572, EC 2.7.1.165). Catalysed by glycerate 2-kinase: GLYCTK (119949410).
- Malonyl-[acp] methyl ester <=> 3-Ketoglutaryl-[acp] methyl ester. Malonyl-[acp] methyl ester + Malonyl-[acyl-carrier protein] <=> 3-Ketoglutaryl-[acp] methyl ester + CO2 + Acyl-carrier protein (R10115, EC 2.3.1.179). Catalysed by 3-oxoacyl-[acyl-carrier-protein] synthase II: OXSM.
- Glutaryl-[acp] methyl ester <=> 3-Ketopimeloyl-[acp] methyl ester. Glutaryl-[acp] methyl ester + Malonyl-[acyl-carrier protein] <=> 3-Ketopimeloyl-[acp] methyl ester + CO2 + Acyl-carrier protein (R10119, EC 2.3.1.179). Catalysed by 3-oxoacyl-[acyl-carrier-protein] synthase II: OXSM.
- Uridine <=> alpha-D-Ribose 1-phosphate. Uridine + Orthophosphate <=> Uracil + alpha-D-Ribose 1-phosphate (R01876, EC 2.4.2.3). Catalysed by uridine phosphorylase: UPP1 (119940179).
- Riboflavin <=> FMN. ATP + Riboflavin <=> ADP + FMN (R00549, EC 2.7.1.26). Catalysed by riboflavin kinase: RFK (119948058).
- FMN <=> FAD. ATP + FMN <=> Diphosphate + FAD (R00161, EC 2.7.7.2). Catalysed by FAD synthetase: FLAD1 (119947142).
- L-Cystathionine <=> L-Homocysteine. L-Cystathionine + H2O <=> L-Homocysteine + Ammonia + Pyruvate (R01286, EC 4.4.1.13). Catalysed by kynurenine---oxoglutarate transaminase / cysteine-S-conjugate beta-lyase / glutamine---phenylpyruvate transaminase: KYAT3 (119927230).
- L-Homocysteine <=> L-Methionine. 5-Methyltetrahydrofolate + L-Homocysteine <=> Tetrahydrofolate + L-Methionine (R00946, EC 2.1.1.13). Catalysed by 5-methyltetrahydrofolate--homocysteine methyltransferase: MTR (119940749).
- Cob(II)yrinate a,c diamide <=> Adenosyl cobyrinate a,c diamide. 2 ATP + 2 Cob(II)yrinate a,c diamide + [Reduced NADPH---hemoprotein reductase] <=> 2 Triphosphate + 2 Adenosyl cobyrinate a,c diamide + [Oxidized NADPH---hemoprotein reductase] (R12184, EC 2.5.1.17). Catalysed by cob(I)alamin adenosyltransferase: MMAB (119941855).
- 5-Carboxy-2-pentenoyl-CoA <=> (3S)-3-Hydroxyadipyl-CoA. 5-Carboxy-2-pentenoyl-CoA + H2O <=> (3S)-3-Hydroxyadipyl-CoA (R06942, EC 4.2.1.17). Catalysed by enoyl-CoA hydratase: ECHS1; enoyl-CoA hydratase / 3-hydroxyacyl-CoA dehydrogenase / 3,2-trans-enoyl-CoA isomerase: EHHADH; enoyl-CoA hydratase / long-chain 3-hydroxyacyl-CoA dehydrogenase: HADHA.
- (3S)-3-Hydroxyadipyl-CoA <=> 3-Oxoadipyl-CoA. (3S)-3-Hydroxyadipyl-CoA + NAD+ <=> 3-Oxoadipyl-CoA + NADH + H+ (R06941, EC 1.1.1.35). Catalysed by 3-hydroxyacyl-CoA dehydrogenase: HADH; enoyl-CoA hydratase / 3-hydroxyacyl-CoA dehydrogenase / 3,2-trans-enoyl-CoA isomerase: EHHADH.
- D-Fructose 6-phosphate <=> D-Mannose 6-phosphate. D-Mannose 6-phosphate <=> D-Fructose 6-phosphate (R00772, EC 5.3.1.8). Catalysed by mannose-6-phosphate isomerase: MPI (119945765).
- L-Galactose <=> L-Galactono-1,4-lactone. L-Galactose + NAD+ <=> L-Galactono-1,4-lactone + NADH + H+ (R07675, EC 1.1.1.122). Catalysed by D-threo-aldose 1-dehydrogenase: HSD17B14 (119933234).
- Oxaloacetate <=> L-Aspartate. L-Aspartate + 2-Oxoglutarate <=> Oxaloacetate + L-Glutamate (R00355, EC 2.6.1.1). Catalysed by aspartate aminotransferase, cytoplasmic: GOT1, GOT1L1; aspartate aminotransferase, mitochondrial: GOT2.
- Pyruvate <=> L-Alanine. L-Alanine + 2-Oxoglutarate <=> Pyruvate + L-Glutamate (R00258, EC 2.6.1.2). Catalysed by alanine transaminase: GPT2 (119935068), 119939952, GPT (119940375).
- Glycine <=> 5-Aminolevulinate. Succinyl-CoA + Glycine <=> 5-Aminolevulinate + CoA + CO2 (R00830, EC 2.3.1.37). Catalysed by 5-aminolevulinate synthase: ALAS2 (119929931), ALAS1 (119949206).
- L-Glutamate <=> N-Acetyl-L-glutamate. Acetyl-CoA + L-Glutamate <=> CoA + N-Acetyl-L-glutamate (R00259, EC 2.3.1.1). Catalysed by N-acetylglutamate synthase: NAGS (119934728).
- (R)-4'-Phosphopantothenoyl-L-cysteine <=> Pantetheine 4'-phosphate. (R)-4'-Phosphopantothenoyl-L-cysteine <=> Pantetheine 4'-phosphate + CO2 (R03269, EC 4.1.1.36). Catalysed by phosphopantothenoylcysteine decarboxylase: PPCDC (119945981).
- Pantetheine 4'-phosphate <=> Dephospho-CoA. ATP + Pantetheine 4'-phosphate <=> Diphosphate + Dephospho-CoA (R03035, EC 2.7.7.3). Catalysed by phosphopantetheine adenylyltransferase / dephospho-CoA kinase: COASY (119935051).
- 7,8-Dihydroneopterin 3'-triphosphate <=> 6-Carboxy-5,6,7,8-tetrahydropterin. 7,8-Dihydroneopterin 3'-triphosphate + H2O <=> 6-Carboxy-5,6,7,8-tetrahydropterin + Acetaldehyde + Triphosphate (R09959, EC 4.1.2.50). Catalysed by 6-pyruvoyltetrahydropterin/6-carboxytetrahydropterin synthase: PTS.
- Acetate <=> Acetyl-CoA. ATP + Acetate + CoA <=> AMP + Diphosphate + Acetyl-CoA (R00235, EC 6.2.1.1). Catalysed by acetyl-CoA synthetase: ACSS1 (119932063), ACSS2 (119937711).
- 2-Oxo-3-hydroxy-4-phosphobutanoate <=> O-Phospho-4-hydroxy-L-threonine. O-Phospho-4-hydroxy-L-threonine + 2-Oxoglutarate <=> 2-Oxo-3-hydroxy-4-phosphobutanoate + L-Glutamate (R05085, EC 2.6.1.52). Catalysed by phosphoserine aminotransferase: PSAT1.
- Pyridoxine phosphate <=> Pyridoxal phosphate. Pyridoxine phosphate + Oxygen <=> Hydrogen peroxide + Pyridoxal phosphate (R00278, EC 1.4.3.5). Catalysed by pyridoxamine 5'-phosphate oxidase: PNPO (119935169).
- Thiamin monophosphate <=> Thiamine. Thiamin monophosphate + H2O <=> Thiamine + Orthophosphate (R02135, EC 3.1.3.1). Catalysed by alkaline phosphatase: ALPL, ALPI.
- Thiamine <=> Thiamin diphosphate. ATP + Thiamine <=> AMP + Thiamin diphosphate (R00619, EC 2.7.6.2). Catalysed by thiamine pyrophosphokinase: TPK1 (119940207).
- L-Tryptophan <=> Tryptamine. L-Tryptophan <=> Tryptamine + CO2 (R00685, EC 4.1.1.105, 4.1.1.28). Catalysed by aromatic-L-amino-acid/L-tryptophan decarboxylase: DDC.
- 2-trans,6-trans-Farnesal <=> Farnesoic acid. 2-trans,6-trans-Farnesal + NAD+ + H2O <=> Farnesoic acid + NADH + H+ (R08146, EC 1.2.1.3). Catalysed by aldehyde dehydrogenase (NAD+): ALDH16A1, ALDH3A2, 119942005, 119942323, ALDH1B1.
- L-Threonine <=> 2-Oxobutanoate. L-Threonine <=> 2-Oxobutanoate + Ammonia (R00996, EC 4.3.1.19). Catalysed by threonine dehydratase: 119925646; L-serine/L-threonine ammonia-lyase: SDSL, SDS.
- L-Cystathionine <=> L-Cysteine. L-Cystathionine + H2O <=> L-Cysteine + Ammonia + 2-Oxobutanoate (R01001, EC 4.4.1.1). Catalysed by cystathionine gamma-lyase: 119925221, CTH (119927337).
- L-Tyrosine <=> Tyramine. L-Tyrosine <=> Tyramine + CO2 (R00736, EC 4.1.1.28). Catalysed by aromatic-L-amino-acid/L-tryptophan decarboxylase: DDC.
- Ammonia <=> L-Glutamine. ATP + L-Glutamate + Ammonia <=> ADP + Orthophosphate + L-Glutamine (R00253, EC 6.3.1.2). Catalysed by glutamine synthetase: GLUL (119938604), 119946620.
- (2R)-3-Sulfolactate <=> 3-Sulfopyruvate. (2R)-3-Sulfolactate + NAD+ <=> 3-Sulfopyruvate + NADH + H+ (R07136, EC 1.1.1.37). Catalysed by malate dehydrogenase: MDH1; malate dehydrogenase: MDH2.
